AGORA2 Escherichia coli TW10119: Thiamine metabolism
Organism: Escherichia coli TW10119
14 reactions and 14 genes.

1. 4-amino-5-hydroxymethyl-2-methylpyrimidine synthetase (AHMMPS)
   5-amino-1-(5-phospho-D-ribosyl)imidazole + H2O -> 4-Amino-5-hydroxymethyl-2-methylpyrimidine + glycolaldehyde + 0.5 O2 + phosphate  (cytosol)
   Genes: ECTW10119_RS00355

2. hydroxymethylpyrimidine kinase (ATP) (HMPK1), EC 2.7.1.49
   4-Amino-5-hydroxymethyl-2-methylpyrimidine + ATP -> 4-Amino-2-methyl-5-phosphomethylpyrimidine + ADP + H+  (cytosol)
   Genes: ECTW10119_RS10840

3. phosphomethylpyrimidine kinase (PMPK), EC 2.7.4.7
   4-Amino-2-methyl-5-phosphomethylpyrimidine + ATP -> 2-Methyl-4-amino-5-hydroxymethylpyrimidine diphosphate + ADP  (cytosol)
   Genes: 1005522.3.3302_18.peg

4. thiamine-phosphate diphosphorylase (TMPPP), EC 2.5.1.3
   2-Methyl-4-amino-5-hydroxymethylpyrimidine diphosphate + 4-Methyl-5-(2-phosphoethyl)-thiazole + H+ -> Diphosphate + Thiamin monophosphate  (cytosol)
   Genes: ECTW10119_RS00360

5. Thiamin Phosphatase (THMP), EC 3.1.3.1, 3.1.3.100, 3.1.3.2
   H2O + Thiamin monophosphate -> phosphate + Thiamin  (cytosol)

6. thiamine kinase (TMK), EC 2.7.1.89
   ATP + Thiamin -> ADP + H+ + Thiamin monophosphate  (cytosol)
   Genes: ECTW10119_RS16710

7. thiamine-phosphate kinase (TMPK), EC 2.7.4.16
   ATP + Thiamin monophosphate -> ADP + Thiamine diphosphate  (cytosol)
   Genes: ECTW10119_RS21655

8. Thiamine-phosphate diphosphorylase (TMPPP_1)
   2-Methyl-4-amino-5-hydroxymethylpyrimidine diphosphate + 4-Methyl-5-[2-(phosphonooxy)ethyl]-1,3-thiazole-2-carboxylate + 2 H+ <-> CO2 + Diphosphate + Thiamin monophosphate  (cytosol)
   Genes: 1005522.3.5612_5.peg

9. 4-amino-2-methyl-5-phosphomethylpyrimidine synthetase (AMPMS2)
   5-amino-1-(5-phospho-D-ribosyl)imidazole + H2O + NAD+ -> 4-Amino-2-methyl-5-phosphomethylpyrimidine + 2 Formate + 3 H+ + NADH  (cytosol)

10. 4-amino-2-methyl-5-phosphomethylpyrimidine synthetase (AMPMS3)
   5-amino-1-(5-phospho-D-ribosyl)imidazole + S-Adenosyl-L-methionine -> 4-Amino-2-methyl-5-phosphomethylpyrimidine + carbon monoxide + 5-Deoxyadenosine + Formate + 2 H+ + L-methionine  (cytosol)
   Genes: 1005522.3.5613_16.peg

11. hydroxyethylthiazole kinase (HETZK), EC 2.7.1.50
   4-Methyl-5-(2-hydroxyethyl)-thiazole + ATP -> 4-Methyl-5-(2-phosphoethyl)-thiazole + ADP + H+  (cytosol)
   Genes: ECTW10119_RS10835

12. tRNA uracil 4-sulfurtransferase (THII)
   Adenylyl-[ThiS protein] + S-sulfanylcysteine-[IscS protein] + NADPH <-> AMP + HS-[IscS protein] + NADP+ + Thiocarboxy-[ThiS protein]  (cytosol)
   Genes: 1005522.3.853_15.peg

13. Thiazole synthase (DXYTST)
   1-deoxy-D-xylulose 5-phosphate + Iminoglycine + Thiocarboxy-[ThiS protein] <-> 2-[(2R,5Z)-2-Carboxy-4-methylthiazol-5(2H)-ylidene]ethyl phosphate + 2 H2O + H+ + [ThiS protein]  (cytosol)
   Genes: 1005522.3.5609.peg

14. thiazole phosphate synthesis (THZPSN)
   ATP + L-cysteine + 1-deoxy-D-xylulose 5-phosphate + L-tyrosine -> 4-Hydroxy-benzyl alcohol + 4-Methyl-5-(2-phosphoethyl)-thiazole + L-alanine + AMP + CO2 + H2O + H+ + Diphosphate  (cytosol)
   Genes: ECTW10119_RS00370 and unknown genes and ECTW10119_RS00375 and unknown gene and ECTW10119_RS00365